AraGEM (desmondlun/MOST): Beta oxidation
Organism: Arabidopsis thaliana
7 reactions and 2 genes.

reaction | equation | compartment | EC | gene rule | PMID
R04737_x: 3-hydroxyacyl-CoA dehydrogenase | (S)-3-Hydroxyhexadecanoyl-CoA + NAD+_x ⇌ 3-Oxopalmitoyl-CoA + NADH_x | peroxisome | 1.1.1.211 | MFP2 or AIM1 | -
R04739_x: 3-hydroxyacyl-CoA dehydrogenase | (S)-3-Hydroxytetradecanoyl-CoA + NAD+_x ⇌ 3-Oxotetradecanoyl-CoA + NADH_x | peroxisome | 1.1.1.211 | MFP2 or AIM1 | -
R04741_x: 3-hydroxyacyl-CoA dehydrogenase | (S)-3-Hydroxydodecanoyl-CoA + NAD+_x ⇌ 3-Oxododecanoyl-CoA + NADH_x | peroxisome | 1.1.1.211 | MFP2 or AIM1 | -
R04743_x: 3-hydroxyacyl-CoA dehydrogenase | (S)-Hydroxydecanoyl-CoA + NAD+_x ⇌ 3-Oxodecanoyl-CoA + NADH_x | peroxisome | 1.1.1.211 | MFP2 or AIM1 | -
R04745_x: 3-hydroxyacyl-CoA dehydrogenase | (S)-Hydroxyoctanoyl-CoA + NAD+_x ⇌ 3-Oxooctanoyl-CoA + NADH_x | peroxisome | 1.1.1.211 | MFP2 or AIM1 | -
R04748_x: 3-hydroxyacyl-CoA dehydrogenase | (S)-Hydroxyhexanoyl-CoA + NAD+_x ⇌ 3-Oxohexanoyl-CoA + NADH_x | peroxisome | 1.1.1.211 | MFP2 or AIM1 | -
R01975_x: 3-hydroxyacyl-CoA dehydrogenase | (S)-3-Hydroxybutanoyl-CoA + NAD+_x ⇌ Acetoacetyl-CoA + NADH_x | peroxisome | 1.1.1.35 | MFP2 or AIM1 | -

Genes: MFP2, AIM1